Lipopolysaccharide biosynthesis in Campylobacter jejuni subsp jejuni 260 94
Subsystem of AGORA2 Campylobacter jejuni subsp jejuni 260 94, a genome-scale metabolic model of Campylobacter jejuni subsp jejuni 260 94, version 2.01. It holds 30 reactions and 19 genes.

1. 3-deoxy-D-manno-octulosonic-acid 8-phosphate synthease, reversible, EC 2.5.1.55
   D-Arabinose 5-phosphate + H2O + Phosphoenolpyruvate <=> 3-Deoxy-D-manno-octulosonate 8-phosphate + phosphate  (cytosol)
   Genes: CJJ26094_RS05955

2. 3-deoxy-manno-octulosonate-8-phosphatase, EC 3.1.3.45
   H2O + 3-Deoxy-D-manno-octulosonate 8-phosphate => 3-Deoxy-D-manno-2-octulosonate + phosphate  (cytosol)
   Genes: WP_002855194.1 or CJJ26094_RS03670

3. 3-deoxy-manno-octulosonate cytidylyltransferase, EC 2.7.7.38
   CTP + 3-Deoxy-D-manno-2-octulosonate => CMP-3-deoxy-D-manno-octulosonate + Diphosphate  (cytosol)
   Genes: (CJJ26094_RS01445 or WP_002856736.1) or (CJJ26094_RS08165 or WP_002853616.1)

4. 3-deoxy-D-manno-octulosonic acid transferase, EC 2.4.99.13
   CMP-3-deoxy-D-manno-octulosonate + KDO-lipid IV(A) <=> CMP + H+ + KDO(2)-lipid IV(A)  (cytosol)

5. Endotoxin Synthesis (lauroyl transferase), EC 2.3.1.-
   Dodecanoyl-ACP (n-C12:0ACP) + KDO(2)-lipid IV(A) => acyl carrier protein + KDO(2)-lipid IV(A) with laurate  (cytosol)
   Genes: CJJ26094_RS07195

6. Endotoxin Synthesis (myristoyl transferase), EC 2.3.1.-
   KDO(2)-lipid IV(A) with laurate + Myristoyl-ACP (n-C14:0ACP) => acyl carrier protein + KDO(2)-lipid (A)  (cytosol)

7. heptosyltransferase I (LPS core synthesis), EC 2.4.1.-
   ADP-L-glycero-D-manno-heptose + KDO(2)-lipid (A) => ADP + H+ + heptosyl-kdo2-lipidA  (cytosol)
   Genes: CJJ26094_RS07190 or WP_002853930.1

8. heptosyltransferase II (LPS core synthesis), EC 2.4.1.-
   ADP-L-glycero-D-manno-heptose + heptosyl-kdo2-lipidA => ADP + H+ + heptosyl-heptosyl-kdo2-lipidA  (cytosol)
   Genes: CJJ26094_RS07255

9. LPS heptose kinase I (LPS core synthesis), EC 2.7.1.166
   ATP + heptosyl-heptosyl-kdo2-lipidA => ADP + H+ + phospho-heptosyl-heptosyl-kdo2-lipidA  (cytosol)

10. heptosyltransferase III (LPS core synthesis), EC 2.4.1.-
   ADP-L-glycero-D-manno-heptose + phospho-heptosyl-heptosyl-kdo2-lipidA => ADP + H+ + heptosyl-phospho-heptosyl-heptosyl-kdo2-lipidA  (cytosol)

11. LPS heptose kinase II (LPS core synthesis), EC 2.7.1.167
   ATP + heptosyl-phospho-heptosyl-heptosyl-kdo2-lipidA => ADP + H+ + phospho-heptosyl-phospho-heptosyl-heptosyl-kdo2-lipidA  (cytosol)

12. 3-deoxy-D-manno-octulosonic acid transferase III (LPS core biosynthesis), EC 2.4.99.12
   CMP-3-deoxy-D-manno-octulosonate + phospho-heptosyl-phospho-heptosyl-heptosyl-kdo2-lipidA => CMP + H+ + kdo-phospho-heptosyl-phospho-heptosyl-heptosyl-kdo2-lipidA  (cytosol)

13. rhamnosyltransferase I (LPS core biosynthesis), EC 2.4.1.-
   dTDP-L-rhamnose + kdo-phospho-heptosyl-phospho-heptosyl-heptosyl-kdo2-lipidA => dTDP + H+ + inner core oligosaccharide lipid A (E coli)  (cytosol)

14. glucosyltransferase I (LPS core synthesis), EC 2.4.1.-
   inner core oligosaccharide lipid A (E coli) + UDPglucose => glucosyl-inner core oligosaccharide lipid A + H+ + UDP  (cytosol)

15. galactosyltransferase I (LPS core synthesis), EC 2.4.1.-
   glucosyl-inner core oligosaccharide lipid A + UDPglucose => galactosyl-glucosyl-inner core oligosaccharide lipid A + H+ + UDP  (cytosol)

16. glucosyltransferase II (LPS core synthesis), EC 2.4.1.-
   galactosyl-glucosyl-inner core oligosaccharide lipid A + UDPglucose => glucosyl-galactosyl-glucosyl-inner core oligosaccharide lipid A + H+ + UDP  (cytosol)

17. glucosyltransferase III (LPS core synthesis), EC 2.4.1.-
   glucosyl-galactosyl-glucosyl-inner core oligosaccharide lipid A + UDPglucose => glucosyl-glucosyl-galactosyl-glucosyl-inner core oligosaccharide lipid A + H+ + UDP  (cytosol)

18. heptosyltransferase IV (LPS core synthesis), EC 2.4.1.56
   ADP-L-glycero-D-manno-heptose + glucosyl-glucosyl-galactosyl-glucosyl-inner core oligosaccharide lipid A => ADP + core oligosaccharide lipid A + H+  (cytosol)

19. 3-deoxy-D-manno-octulosonic acid transferase, EC 2.4.99.12
   CMP-3-deoxy-D-manno-octulosonate + 2,3,23-Tetrakis(beta-hydroxymyristoyl)-D-glucosaminyl-1,6-beta-D-glucosamine 1,4-bisphosphate => CMP + H+ + KDO-lipid IV(A)  (cytosol)

20. sedoheptulose 7-phosphate isomerase (reversible), EC 5.3.1.-
   Sedoheptulose 7-phosphate <=> D-Glycero-D-manno-heptose 7-phosphate  (cytosol)

21. D-glycero-D-manno-heptose 7-phosphate kinase, EC 2.7.1.167, 2.7.7.70
   ATP + D-Glycero-D-manno-heptose 7-phosphate => ADP + D-Glycero-D-manno-heptose 1,7-bisphosphate + H+  (cytosol)

22. D-glycero-D-manno-heptose 1,7-bisphosphate phosphatase, EC 3.1.3.82, 3.1.3.83
   D-Glycero-D-manno-heptose 1,7-bisphosphate + H2O => D-Glycero-D-manno-heptose 1-phosphate + phosphate  (cytosol)
   Genes: CJJ26094_RS07275

23. D-glycero-D-manno-hepose 1-phosphate adenyltransferase, EC 2.7.1.167, 2.7.7.70
   ATP + D-Glycero-D-manno-heptose 1-phosphate + H+ => ADP-D-glycero-D-manno-heptose + Diphosphate  (cytosol)

24. ADP-D-glycero-D-manno-heptose epimerase, EC 5.1.3.20
   ADP-D-glycero-D-manno-heptose => ADP-L-glycero-D-manno-heptose  (cytosol)
   Genes: CJJ26094_RS07270

25. dTDP-4-dehydrorhamnose reductase, reversible, EC 1.1.1.133
   dTDP-4-dehydro-6-deoxy-L-mannose(2-) + H+ + NADPH <=> dTDP-L-rhamnose + NADP+  (cytosol)

26. UDP-3-O-acetylglucosamine deacetylase, EC 3.5.1.108
   H2O + UDP-3-O-(3-hydroxytetradecanoyl)-N-acetylglucosamine => Acetate + UDP-3-O-(3-hydroxytetradecanoyl)-D-glucosamine  (cytosol)
   Genes: WP_002854588.1 or CJJ26094_RS04815

27. UDP-3-O-(3-hydroxymyristoyl)glucosamine acyltransferase, EC 2.3.1.191
   (R)-3-Hydroxytetradecanoyl-[acyl-carrier protein] + UDP-3-O-(3-hydroxytetradecanoyl)-D-glucosamine => acyl carrier protein + H+ + UDP-2,3-bis(3-hydroxytetradecanoyl)glucosamine  (cytosol)
   Genes: CJJ26094_RS03330

28. Lipid A disaccaride synthase, EC 2.4.1.182
   2,3-Bis(3-hydroxytetradecanoyl)-beta-D-glucosaminyl 1-phosphate + UDP-2,3-bis(3-hydroxytetradecanoyl)glucosamine => H+ + Lipid A Disaccharide + UDP  (cytosol)
   Genes: CJJ26094_RS05500

29. Tetraacyldisaccharide 4kinase, EC 2.7.1.130
   ATP + Lipid A Disaccharide => ADP + H+ + 2,3,23-Tetrakis(beta-hydroxymyristoyl)-D-glucosaminyl-1,6-beta-D-glucosamine 1,4-bisphosphate  (cytosol)
   Genes: CJJ26094_RS01435 or WP_002856993.1

30. UDP-sugar hydrolase, EC 3.6.1.45
   H2O + UDP-2,3-bis(3-hydroxytetradecanoyl)glucosamine => 2 H+ + 2,3-Bis(3-hydroxytetradecanoyl)-beta-D-glucosaminyl 1-phosphate + UMP  (cytosol)